Lactobacillus plantarum strain LY-78 (Tjmoutinho/Lactobacillus): Biosynthesis of unsaturated fatty acids
Organism: Lactiplantibacillus plantarum
10 reactions and 1 gene.
The model file names no subsystems; reactions are grouped by the subsystem or pathway that their identifiers have in BiGG, VMH, KEGG or MetaCyc, so a group may be only a fragment of its pathway.

1. rxn11713, EC 3.1.2.2
   H2O + alpha-Linolenoyl-CoA ⇌ CoA + 2 H+ + Linolenate  (cytosol)
   Genes: 1590_._293_._peg_._2357

2. rxn11714, EC 3.1.2.2
   H2O + (5Z,8Z,11Z,14Z,17Z)-Icosapentaenoyl-CoA ⇌ CoA + 2 H+ + Eicosapentaenoic acid  (cytosol)
   Genes: 1590_._293_._peg_._2357

3. Linoleoyl-CoA hydrolase, EC 3.1.2.-, 3.1.2.2
   H2O + Linoleoyl-CoA ⇌ CoA + 2 H+ + Linoleate  (cytosol)
   Genes: 1590_._293_._peg_._2357

4. Oleoyl-CoA hydrolase, EC 3.1.2.-, 3.1.2.2
   H2O + Oleoyl-CoA ⇌ CoA + 2 H+ + Oleate  (cytosol)
   Genes: 1590_._293_._peg_._2357

5. rxn11718, EC 3.1.2.2
   H2O + Arachidonyl-CoA ⇌ CoA + 2 H+ + Arachidonate  (cytosol)
   Genes: 1590_._293_._peg_._2357

6. Icosanoyl-CoA hydrolase, EC 3.1.2.2
   H2O + Icosanoyl-CoA ⇌ CoA + 2 H+ + Arachidic acid  (cytosol)
   Genes: 1590_._293_._peg_._2357

7. rxn11715, EC 3.1.2.2
   H2O + (4Z,7Z,10Z,13Z,16Z,19Z)-Docosahexaenoyl-CoA ⇌ CoA + 2 H+ + Docosahexaenoic acid  (cytosol)
   Genes: 1590_._293_._peg_._2357

8. Stearoyl-CoA hydrolase, EC 3.1.2.2
   H2O + strcoa ⇌ CoA + H+ + ocdca  (cytosol)
   Genes: 1590_._293_._peg_._2357

9. rxn11717, EC 3.1.2.2
   H2O + 8,11,14-Icosatrienoyl-CoA ⇌ CoA + 2 H+ + 8,11,14-Icosatrienoate  (cytosol)
   Genes: 1590_._293_._peg_._2357

10. rxn11716, EC 3.1.2.2
   H2O + gamma-Linolenoyl-CoA ⇌ CoA + 2 H+ + Gamolenic acid  (cytosol)
   Genes: 1590_._293_._peg_._2357